L-proline biosynthesis I (from L-glutamate) in an organism or community that the file does not name
Subsystem of Core_model_1_0_0_alpha (Subasree514/Flux_Simulations), a genome-scale metabolic model of an organism or community that the file does not name. It holds 6 reactions.

- ATP + L-Glutamate => L-GLUTAMATE-5-P + ADP in the cytoplasm. GLUTKIN-RXN:Glutamate 5-kinase (EC 2.7.2.11), no gene assigned.
- H+ + NADPH + L-GLUTAMATE-5-P => Pi + L-GLUTAMATE-GAMMA-SEMIALDEHYDE_c + NADP in the cytoplasm. GLUTSEMIALDEHYDROG-RXN (EC 1.2.1.41), no gene assigned.
- L-GLUTAMATE-GAMMA-SEMIALDEHYDE_c <=> L-DELTA1-PYRROLINE-5-CARBOXYLATE_c + H2O in the cytoplasm. SPONTPRO-RXN:NIL, no gene assigned.
- H+ + NADPH + L-DELTA1-PYRROLINE-5-CARBOXYLATE_c => NADP + L-Proline in the cytoplasm. PYRROLINECARBREDUCT-RXN:Pyrroline-5-carboxylate reductase (EC 1.5.1.2), no gene assigned.
- H+ + NADH + L-DELTA1-PYRROLINE-5-CARBOXYLATE_c => NAD + L-Proline in the cytoplasm. PYRROLINECARBREDUCT-RXN:Pyrroline-5-carboxylate reductase (EC 1.5.1.2), no gene assigned.
- L GLUTAMATE GAMMA SEMIALDEHYDE <=> H+ + L-DELTA-PYRROLINE_5-CARBOXYLATE + H2O in the mitochondrion. SPONTPRO-RXN:NIL, no gene assigned.